One subsystem of EMBL GEMs Bacillus infantis NRRL B 14911, a genome-scale metabolic model of Bacillus infantis NRRL B 14911: 100 reactions and 63 genes.
The model file names no subsystems; reactions are grouped by the subsystem or pathway that their identifiers have in BiGG, VMH, KEGG or MetaCyc, so a group may be only a fragment of its pathway.

1. 2',3'-cyclic-nucleotide phosphodiesterase (UMP) (periplasm), EC 3.1.4.16
   2',3'-Cyclic UMP + H2O -> 3'-UMP + H+  (periplasm)
   Genes: WP_022543876.1

2. 3'-nucleotidase (UMP) (periplasm), EC 3.1.3.6
   3'-UMP + H2O -> Phosphate + Uridine  (periplasm)
   Genes: WP_022543876.1

3. 2',3'-cyclic-nucleotide phosphodiesterase (CMP) (periplasm), EC 3.1.4.16
   2',3'-Cyclic CMP + H2O -> 3'-cmp + H+  (periplasm)
   Genes: WP_022543876.1

4. 3'-nucleotidase (CMP) (periplasm), EC 3.1.3.6
   3'-cmp + H2O -> Cytidine + Phosphate  (periplasm)
   Genes: WP_022543876.1

5. 2',3'-cyclic-nucleotide phosphodiesterase (AMP) (periplasm), EC 3.1.4.16
   2',3'-Cyclic AMP + H2O -> 3'-AMP + H+  (periplasm)
   Genes: WP_022543876.1

6. 3'-nucleotidase (AMP) (periplasm), EC 3.1.3.6
   3'-AMP + H2O -> Adenosine + Phosphate  (periplasm)
   Genes: WP_022543876.1

7. 2',3'-cyclic-nucleotide phosphodiesterase (GMP) (periplasm), EC 3.1.4.16
   2',3'-Cyclic GMP + H2O -> 3'-GMP + H+  (periplasm)
   Genes: WP_022543876.1

8. 3'-nucleotidase (GMP) (periplasm), EC 3.1.3.6
   3'-GMP + H2O -> Guanosine + Phosphate  (periplasm)
   Genes: WP_022543876.1

9. Adenylate kinase, EC 2.7.4.3
   AMP + ATP <-> 2 ADP  (cytosol)
   Genes: WP_009791308.1

10. Adenylate cyclase, EC 4.6.1.1
   ATP -> CAMP + Diphosphate  (cytosol)
   Genes: WP_009794352.1

11. 3',5'-cyclic-nucleotide phosphodiesterase, EC 3.1.4.53
   CAMP + H2O -> AMP + H+  (cytosol)
   Genes: WP_009791813.1 or WP_009794231.1

12. ATP amine hydrolysis (spontaneous), EC 3.5.4.18
   ATP + H+ + H2O -> ITP + Ammonium  (cytosol)
   Genes: none (spontaneous)

13. Nucleoside-triphosphatase (ITP), EC 3.6.1.5
   H2O + ITP -> H+ + IDP + Phosphate  (cytosol)
   Genes: rsgA or WP_022544288.1

14. Nucleoside triphosphate pyrophosphorylase (itp), EC 3.6.1.8
   H2O + ITP -> H+ + IMP + Diphosphate  (cytosol)
   Genes: yabN

15. Cytosine deaminase, EC 3.5.4.1
   Cytosine + H+ + H2O -> Ammonium + Uracil  (cytosol)
   Genes: WP_035402130.1

16. Deoxyuridine phosphorylase, EC 2.4.2.4
   Deoxyuridine + Phosphate <-> 2-Deoxy-D-ribose 1-phosphate + Uracil  (cytosol)
   Genes: WP_009794757.1

17. Purine-nucleoside phosphorylase (Deoxyadenosine), EC 2.4.2.1
   Deoxyadenosine + Phosphate <-> 2-Deoxy-D-ribose 1-phosphate + Adenine  (cytosol)
   Genes: ACZZZ1_RS17280 or deoD

18. Purine-nucleoside phosphorylase (Deoxyguanosine), EC 2.4.2.4
   Deoxyguanosine + Phosphate <-> 2-Deoxy-D-ribose 1-phosphate + Guanine  (cytosol)
   Genes: ACZZZ1_RS17280 or deoD

19. Purine-nucleoside phosphorylase (Deoxyinosine), EC 2.4.2.4
   Deoxyinosine + Phosphate <-> 2-Deoxy-D-ribose 1-phosphate + Hypoxanthine  (cytosol)
   Genes: ACZZZ1_RS17280 or deoD

20. Thymidine phosphorylase, EC 2.4.2.4
   Phosphate + Thymidine <-> 2-Deoxy-D-ribose 1-phosphate + Thymine  (cytosol)
   Genes: WP_009794757.1

21. Hypoxanthine dehydrogenase, EC 1.17.1.4
   H2O + Hypoxanthine + NAD+ -> H+ + NADH + Xanthine  (cytosol)
   Genes: WP_009794419.1 or WP_009794420.1

22. Purine-nucleoside phosphorylase (Xanthosine), EC 2.4.2.1
   Phosphate + Xanthosine <-> Alpha-D-Ribose 1-phosphate + Xanthine  (cytosol)
   Genes: ACZZZ1_RS17280 or deoD

23. Purine-nucleoside phosphorylase (Adenosine), EC 2.4.2.1
   Adenosine + Phosphate <-> Adenine + Alpha-D-Ribose 1-phosphate  (cytosol)
   Genes: ACZZZ1_RS17280 or deoD

24. Adenine deaminase, EC 3.5.4.2
   Adenine + H+ + H2O -> Hypoxanthine + Ammonium  (cytosol)
   Genes: WP_009793902.1 or WP_035401698.1

25. Hypoxanthine phosphoribosyltransferase (Hypoxanthine), EC 2.4.2.8
   Hypoxanthine + 5-Phospho-alpha-D-ribose 1-diphosphate -> IMP + Diphosphate  (cytosol)
   Genes: hpt

26. Purine-nucleoside phosphorylase (Inosine), EC 2.4.2.15
   Inosine + Phosphate <-> Hypoxanthine + Alpha-D-Ribose 1-phosphate  (cytosol)
   Genes: ACZZZ1_RS17280 or deoD

27. Purine-nucleoside phosphorylase (Guanosine), EC 2.4.2.15
   Guanosine + Phosphate <-> Guanine + Alpha-D-Ribose 1-phosphate  (cytosol)
   Genes: ACZZZ1_RS17280 or deoD

28. Guanine deaminase, EC 3.5.4.3
   Guanine + H+ + H2O -> Ammonium + Xanthine  (cytosol)
   Genes: ACZZZ1_RS11920

29. Xanthine dehydrogenase, EC 1.17.1.4
   H2O + NAD+ + Xanthine -> H+ + NADH + Urate  (cytosol)
   Genes: WP_009794419.1 or WP_009794420.1

30. Xanthine phosphoribosyltransferase, EC 2.4.2.8
   5-Phospho-alpha-D-ribose 1-diphosphate + Xanthine -> Diphosphate + Xanthosine 5'-phosphate  (cytosol)
   Genes: WP_022544114.1 or purR

31. 5'-nucleotidase (XMP), EC 3.1.3.5
   H2O + Xanthosine 5'-phosphate -> Phosphate + Xanthosine  (cytosol)
   Genes: WP_022544489.1

32. Xanthosine hydrolase, EC 3.2.2.1
   H2O + Xanthosine -> D-Ribose + Xanthine  (cytosol)
   Genes: WP_022544067.1

33. Guanine phosphoribosyltransferase, EC 2.4.2.8
   Guanine + 5-Phospho-alpha-D-ribose 1-diphosphate -> GMP + Diphosphate  (cytosol)
   Genes: hpt

34. Guanylate kinase (GMP:ATP), EC 2.7.4.8
   ATP + GMP <-> ADP + GDP  (cytosol)
   Genes: gmk or WP_022543441.1

35. 5'-nucleotidase (GMP), EC 3.1.3.5
   GMP + H2O -> Guanosine + Phosphate  (cytosol)
   Genes: WP_022544489.1

36. Pyrimidine-nucleoside phosphorylase (uracil), EC 2.4.2.3
   Phosphate + Uridine <-> Alpha-D-Ribose 1-phosphate + Uracil  (cytosol)
   Genes: WP_009794757.1

37. Uracil phosphoribosyltransferase, EC 2.4.2.9
   5-Phospho-alpha-D-ribose 1-diphosphate + Uracil -> Diphosphate + UMP  (cytosol)
   Genes: upp or pyrR

38. 5'-nucleotidase (UMP), EC 3.1.3.5
   H2O + UMP -> Phosphate + Uridine  (cytosol)
   Genes: WP_009792378.1 or WP_022544489.1

39. Uridine kinase  ATPUridine, EC 2.7.1.48
   ATP + Uridine -> ADP + H+ + UMP  (cytosol)
   Genes: WP_009791449.1 or udk

40. UMP kinase, EC 2.7.4.4
   ATP + UMP <-> ADP + UDP  (cytosol)
   Genes: cmk or pyrH

41. Uridine kinase (GTP:Uridine), EC 2.7.1.48
   GTP + Uridine -> GDP + H+ + UMP  (cytosol)
   Genes: WP_009791449.1 or udk

42. Adenine phosphoribosyltransferase, EC 2.4.2.8
   Adenine + 5-Phospho-alpha-D-ribose 1-diphosphate -> AMP + Diphosphate  (cytosol)
   Genes: ACZZZ1_RS18610

43. Cytidylate kinase (CMP), EC 2.7.4.25
   ATP + CMP <-> ADP + CDP  (cytosol)
   Genes: cmk

44. Nucleoside-diphosphate kinase (ATP:CDP), EC 2.7.4.6
   ATP + CDP <-> ADP + CTP  (cytosol)
   Genes: WP_009794846.1

45. Nucleoside-triphosphatase (CTP), EC 3.6.1.5
   CTP + H2O -> CDP + H+ + Phosphate  (cytosol)
   Genes: rsgA

46. Ribonucleoside-diphosphate reductase (CDP), EC 1.17.4.1
   CDP + Reduced thioredoxin -> DCDP + H2O + Oxidized thioredoxin  (cytosol)
   Genes: WP_009794931.1 or ACZZZ1_RS06345 or (WP_009795558.1 and WP_022544058.1)

47. Cytidylate kinase (dCMP), EC 2.7.4.25
   ATP + DCMP <-> ADP + DCDP  (cytosol)
   Genes: cmk

48. Nucleoside-diphosphate kinase (ATP:dCDP), EC 2.7.4.6
   ATP + DCDP <-> ADP + DCTP  (cytosol)
   Genes: WP_009794846.1

49. Nucleoside triphosphate pyrophosphorylase (dctp), EC 3.6.1.65
   DCTP + H2O -> DCMP + H+ + Diphosphate  (cytosol)
   Genes: WP_009790799.1 or WP_009793445.1 or yabN

50. 5'-nucleotidase (dCMP), EC 3.1.3.89
   DCMP + H2O -> Deoxycytidine + Phosphate  (cytosol)
   Genes: WP_022544489.1

51. Deoxycytidine deaminase, EC 3.5.4.5
   Deoxycytidine + H+ + H2O -> Deoxyuridine + Ammonium  (cytosol)
   Genes: ACZZZ1_RS18165 or ACZZZ1_RS13995 or WP_009794465.1

52. Deoxyuridine kinase (ATP:Deoxyuridine), EC 2.7.1.21
   ATP + Deoxyuridine -> ADP + DUMP + H+  (cytosol)
   Genes: WP_009792604.1

53. 5'-nucleotidase (dUMP), EC 3.1.3.89
   DUMP + H2O -> Deoxyuridine + Phosphate  (cytosol)
   Genes: WP_009792378.1 or WP_022544489.1

54. Thymidylate synthase, EC 2.1.1.45
   DUMP + 5,10-Methylenetetrahydrofolate -> 7,8-Dihydrofolate + DTMP  (cytosol)
   Genes: ACZZZ1_RS16255

55. DTMP kinase, EC 2.7.4.9
   ATP + DTMP <-> ADP + DTDP  (cytosol)
   Genes: tmk

56. Nucleoside-diphosphate kinase (ATP:dTDP), EC 2.7.4.6
   ATP + DTDP <-> ADP + DTTP  (cytosol)
   Genes: WP_009794846.1

57. Nucleoside triphosphate pyrophosphorylase (dttp), EC 3.6.1.19
   DTTP + H2O -> DTMP + H+ + Diphosphate  (cytosol)
   Genes: yabN

58. 5'-nucleotidase (dTMP), EC 3.1.3.89
   DTMP + H2O -> Phosphate + Thymidine  (cytosol)
   Genes: WP_009792378.1 or WP_022544489.1

59. Thymidine kinase (ATP:thymidine), EC 2.7.1.21
   ATP + Thymidine -> ADP + DTMP + H+  (cytosol)
   Genes: WP_009792604.1

60. Uridylate kinase (dUMP), EC 2.7.4.9
   ATP + DUMP <-> ADP + DUDP  (cytosol)
   Genes: cmk or pyrH or tmk

61. Nucleoside-diphosphate kinase (ATP:dUDP), EC 2.7.4.6
   ATP + DUDP <-> ADP + DUTP  (cytosol)
   Genes: WP_009794846.1

62. Nucleoside triphosphate pyrophosphorylase (ctp), EC 3.6.1.8
   CTP + H2O -> CMP + H+ + Diphosphate  (cytosol)
   Genes: WP_009790799.1 or WP_009793445.1 or yabN

63. Ribonucleoside triphosphate reductase  CTP, EC 1.17.4.2
   CTP + Reduced thioredoxin -> DCTP + H2O + Oxidized thioredoxin  (cytosol)
   Genes: WP_009793089.1 or WP_022544530.1

64. Diguanylate cyclase
   2 GTP -> 2 Diphosphate + Cyclic diguanosine monophosphate  (cytosol)
   Genes: ACZZZ1_RS19325 or ACZZZ1_RS20700 or WP_009791678.1 or WP_009791980.1 or WP_009792358.1 or WP_009792393.1 or WP_009793094.1 or WP_009794029.1 or WP_009795025.1 or WP_009796071.1 or WP_022543626.1

65. GTP amine hydrolysis (spontaneous)
   GTP + H+ + H2O -> Ammonium + XTP  (cytosol)
   Genes: none (spontaneous)

66. Nucleoside triphosphate pyrophosphorylase (xtp), EC 3.6.1.66
   H2O + XTP -> H+ + Diphosphate + Xanthosine 5'-phosphate  (cytosol)
   Genes: ACZZZ1_RS19060

67. Guanylate cyclase, EC 4.6.1.2
   GTP -> 3',5'-Cyclic GMP + Diphosphate  (cytosol)
   Genes: WP_009794352.1

68. 3',5'-cyclic-nucleotide phosphodiesterase, EC 3.1.4.35
   3',5'-Cyclic GMP + H2O -> GMP + H+  (cytosol)
   Genes: WP_009791813.1

69. Inosine hydrolase, EC 3.2.2.8
   H2O + Inosine -> Hypoxanthine + D-Ribose  (cytosol)
   Genes: WP_022544067.1

70. Linear diguanylate phosphodiesterase
   H2O + 5-Phosphoguanylyl(3->5)guanosine -> 2 GMP + H+  (cytosol)

71. Nucleoside-diphosphate kinase (ATP:GDP), EC 2.7.4.6
   ATP + GDP <-> ADP + GTP  (cytosol)
   Genes: WP_009794846.1

72. Nucleoside-diphosphate kinase (ATP:UDP), EC 2.7.4.6
   ATP + UDP <-> ADP + UTP  (cytosol)
   Genes: WP_009794846.1

73. Nucleoside triphosphate pyrophosphorylase (utp), EC 3.6.1.8
   H2O + UTP -> H+ + Diphosphate + UMP  (cytosol)
   Genes: yabN

74. Ribonucleoside triphosphate reductase  UTP, EC 1.17.4.2
   Reduced thioredoxin + UTP -> DUTP + H2O + Oxidized thioredoxin  (cytosol)
   Genes: WP_009793089.1 or WP_022544530.1

75. Nicotinate-nucleotide adenylyltransferase, EC 2.7.7.18
   ATP + H+ + Nicotinate D-ribonucleotide <-> Deamino-NAD+ + Diphosphate  (cytosol)
   Genes: ACZZZ1_RS18345

76. 5'-nucleotidase (CMP), EC 3.1.3.91
   CMP + H2O -> Cytidine + Phosphate  (cytosol)
   Genes: WP_022544489.1

77. Cytidine deaminase, EC 3.5.4.5
   Cytidine + H+ + H2O -> Ammonium + Uridine  (cytosol)
   Genes: ACZZZ1_RS18165 or ACZZZ1_RS13995 or WP_009794465.1

78. ATP:cytidine 5'-phosphotransferase, EC 2.7.1.48
   ATP + Cytidine -> ADP + CMP + H+  (cytosol)
   Genes: udk

79. Cytidine kinase (GTP), EC 2.7.1.48
   Cytidine + GTP -> CMP + GDP + H+  (cytosol)
   Genes: WP_009791449.1 or udk

80. 5'-nucleotidase (AMP), EC 3.1.3.5
   AMP + H2O -> Adenosine + Phosphate  (cytosol)
   Genes: WP_022544489.1

81. Adenosine kinase, EC 2.7.1.74
   Adenosine + ATP -> ADP + AMP + H+  (cytosol)
   Genes: ACZZZ1_RS00105

82. Nucleoside-triphosphatase (GTP), EC 3.6.5.6
   GTP + H2O -> GDP + H+ + Phosphate  (cytosol)
   Genes: rsgA

83. Nucleoside triphosphate pyrophosphorylase (gtp), EC 3.6.1.8
   GTP + H2O -> GMP + H+ + Diphosphate  (cytosol)
   Genes: WP_009795293.1 or yabN

84. Nucleoside triphosphate pyrophosphorylase (atp), EC 3.6.1.8
   ATP + H2O -> AMP + H+ + Diphosphate  (cytosol)
   Genes: yabN

85. Ribonucleoside-diphosphate reductase (ADP), EC 1.17.4.1
   ADP + Reduced thioredoxin -> DADP + H2O + Oxidized thioredoxin  (cytosol)
   Genes: WP_009794931.1 or ACZZZ1_RS06345 or (WP_009795558.1 and WP_022544058.1)

86. Deoxyadenylate kinase, EC 2.7.4.3
   ATP + DAMP <-> ADP + DADP  (cytosol)
   Genes: WP_009791308.1 or WP_022544130.1

87. Nucleoside-diphosphate kinase (ATP:dADP), EC 2.7.4.6
   ATP + DADP <-> ADP + DATP  (cytosol)
   Genes: WP_009794846.1

88. DATP amine hydrolysis (spontaneous)
   DATP + H+ + H2O -> DITP + Ammonium  (cytosol)
   Genes: none (spontaneous)

89. Nucleoside triphosphate pyrophosphorylase (ditp), EC 3.6.1.66
   DITP + H2O -> DIMP + H+ + Diphosphate  (cytosol)
   Genes: yabN or ACZZZ1_RS19060

90. 5'-nucleotidase (dIMP)
   DIMP + H2O -> Deoxyinosine + Phosphate  (cytosol)

91. Nucleoside triphosphate pyrophosphorylase (datp), EC 3.6.1.19
   DATP + H2O -> DAMP + H+ + Diphosphate  (cytosol)
   Genes: WP_009790799.1 or yabN

92. 5'-nucleotidase (dAMP), EC 3.1.3.89
   DAMP + H2O -> Deoxyadenosine + Phosphate  (cytosol)
   Genes: WP_022544489.1

93. Ribonucleoside-diphosphate reductase (GDP), EC 1.17.4.1
   GDP + Reduced thioredoxin -> DGDP + H2O + Oxidized thioredoxin  (cytosol)
   Genes: WP_009794931.1 or ACZZZ1_RS06345 or (WP_009795558.1 and WP_022544058.1)

94. Deoxyguanylate kinase (dGMP:ATP), EC 2.7.4.8
   ATP + DGMP <-> ADP + DGDP  (cytosol)
   Genes: gmk or WP_022543441.1

95. Nucleoside-diphosphate kinase (ATP:dGDP), EC 2.7.4.6
   ATP + DGDP <-> ADP + DGTP  (cytosol)
   Genes: WP_009794846.1

96. Nucleoside triphosphate pyrophosphorylase (dgtp), EC 3.6.1.19
   DGTP + H2O -> DGMP + H+ + Diphosphate  (cytosol)
   Genes: WP_009795293.1 or yabN

97. 5'-nucleotidase (dGMP), EC 3.1.3.89
   DGMP + H2O -> Deoxyguanosine + Phosphate  (cytosol)
   Genes: WP_022544489.1

98. Ribonucleoside-diphosphate reductase (UDP), EC 1.17.4.1
   Reduced thioredoxin + UDP -> DUDP + H2O + Oxidized thioredoxin  (cytosol)
   Genes: WP_009794931.1 or ACZZZ1_RS06345 or (WP_009795558.1 and WP_022544058.1)

99. Ribonucleoside triphosphate reductase  ATP, EC 1.17.4.2
   ATP + Reduced thioredoxin -> DATP + H2O + Oxidized thioredoxin  (cytosol)
   Genes: WP_009793089.1 or WP_022544530.1

100. Ribonucleoside triphosphate reductase  GTP, EC 1.17.4.2
   GTP + Reduced thioredoxin -> DGTP + H2O + Oxidized thioredoxin  (cytosol)
   Genes: WP_009793089.1 or WP_022544530.1

Subsystem: Nucleotide Salvage Pathway